One subsystem of Gut microbiome atlas model msp_0127, a genome-scale metabolic model of Ruminococcus sp. CAG:353 & sp. 2789STDY5834938 (metagenomic species pangenome msp_0127): 34 reactions.
The model file names no subsystems; reactions are grouped by the subsystem or pathway that their identifiers have in BiGG, VMH, KEGG or MetaCyc, so a group may be only a fragment of its pathway.

- ATP + Acetyl-CoA + H2CO3 <-> ADP + Phosphate + H+ + Malonyl-CoA in the cytosol. Acetyl-CoA:carbon-dioxide ligase (ADP-forming) (EC 6.4.1.2), no gene assigned.
- Malonyl-CoA + ACP <-> CoA + Malonyl-acyl-carrierprotein- in the cytosol. malonyl-ACP:[acyl-carrier-protein] transferase (EC 2.3.1.0, 2.3.1.39, 2.3.1.85, 2.3.1.86), no gene assigned.
- H+ + Octanoyl-ACP + Malonyl-acyl-carrierprotein- -> CO2 + 3-oxodecanoyl-acp + ACP in the cytosol. Octanoyl-[acyl-carrier protein]:malonyl-[acyl-carrier-protein] (EC 2.3.1.41, 2.3.1.85, 2.3.1.86, 2.3.1.179, 2.3.1.180), no gene assigned.
- NADPH + H+ + 3-oxodecanoyl-acp -> NADP + (R)-3-Hydroxydecanoyl-[acyl-carrier protein] in the cytosol. (3R)-3-Hydroxydecanoyl-[acyl-carrier-protein]:NADP+ oxidoreductase (EC 1.1.1.100, 2.3.1.85, 2.3.1.86), no gene assigned.
- (R)-3-Hydroxydecanoyl-[acyl-carrier protein] <-> H2O + (2E)-Decenoyl-[acp] in the cytosol. (3R)-3-Hydroxybutanoyl-[acyl-carrier-protein] hydro-lyase (EC 2.3.1.85, 2.3.1.86, 4.2.1.58, 4.2.1.60, 4.2.1.61), no gene assigned.
- NADH + H+ + (2E)-Decenoyl-[acp] -> NAD + Decanoyl-ACP in the cytosol. Decanoyl-[acyl-carrier protein]:malonyl-CoA (EC 1.3.1.9, 2.3.1.86), no gene assigned.
- H+ + Decanoyl-ACP + Malonyl-acyl-carrierprotein- -> CO2 + 3-oxododecanoyl-acp + ACP in the cytosol. Decanoyl-[acyl-carrier protein]:malonyl-[acyl-carrier-protein] (EC 2.3.1.41, 2.3.1.85, 2.3.1.86, 2.3.1.179, 2.3.1.180), no gene assigned.
- NADPH + H+ + 3-oxododecanoyl-acp -> NADP + D-3-Hydroxydodecanoyl-[acp] in the cytosol. (3R)-3-Hydroxydodecanoyl-[acyl-carrier-protein]:NADP+ oxidoreductase (EC 1.1.1.100, 2.3.1.85, 2.3.1.86), no gene assigned.
- D-3-Hydroxydodecanoyl-[acp] <-> H2O + (2E)-Dodecenoyl-[acp] in the cytosol. (3R)-3-Hydroxybutanoyl-[acyl-carrier-protein] hydro-lyase (EC 2.3.1.85, 2.3.1.86, 4.2.1.58, 4.2.1.60, 4.2.1.61), no gene assigned.
- NADH + H+ + (2E)-Dodecenoyl-[acp] -> NAD + Dodecanoyl-ACP in the cytosol. Dodecanoyl-[acyl-carrier protein]:malonyl-CoA (EC 1.3.1.9, 2.3.1.86), no gene assigned.
- H+ + Dodecanoyl-ACP + Malonyl-acyl-carrierprotein- -> CO2 + 3-oxotetradecanoyl-acp + ACP in the cytosol. dodecanoyl-[acyl-carrier-protein]:malonyl-[acyl-carrier-protein] (EC 2.3.1.41, 2.3.1.85, 2.3.1.86, 2.3.1.179, 2.3.1.180), no gene assigned.
- NADPH + H+ + 3-oxotetradecanoyl-acp -> NADP + HMA in the cytosol. (3R)-3-Hydroxytetradecanoyl-[acyl-carrier-protein]:NADP+ (EC 1.1.1.100, 2.3.1.85, 2.3.1.86), no gene assigned.
- HMA <-> H2O + (2E)-Tetradecenoyl-[acp] in the cytosol. (3R)-3-Hydroxypalmitoyl-[acyl-carrier-protein] hydro-lyase (EC 2.3.1.85, 2.3.1.86, 4.2.1.61), no gene assigned.
- NADH + H+ + (2E)-Tetradecenoyl-[acp] -> NAD + Myristoyl-ACP in the cytosol. Tetradecanoyl-[acyl-carrier protein]:malonyl-CoA (EC 1.3.1.9, 2.3.1.86), no gene assigned.
- H+ + Myristoyl-ACP + Malonyl-acyl-carrierprotein- -> CO2 + 3-oxohexadecanoyl-acp + ACP in the cytosol. Tetradecanoyl-[acyl-carrier protein]:malonyl-[acyl-carrier-protein] (EC 2.3.1.41, 2.3.1.85, 2.3.1.86, 2.3.1.179, 2.3.1.180), no gene assigned.
- NADPH + H+ + 3-oxohexadecanoyl-acp -> NADP + R-3-hydroxypalmitoyl-acyl-carrierprotein- in the cytosol. (3R)-3-Hydroxypalmitoyl-[acyl-carrier-protein]:NADP+ oxidoreductase (EC 1.1.1.100, 2.3.1.85, 2.3.1.86), no gene assigned.
- R-3-hydroxypalmitoyl-acyl-carrierprotein- <-> H2O + (2E)-Hexadecenoyl-[acp] in the cytosol. (3R)-3-Hydroxypalmitoyl-[acyl-carrier-protein] hydro-lyase (EC 2.3.1.85, 2.3.1.86, 4.2.1.61), no gene assigned.
- NADH + H+ + (2E)-Hexadecenoyl-[acp] -> NAD + hexadecanoyl-acp in the cytosol. Hexadecanoyl-[acyl-carrier protein]:malonyl-CoA (EC 1.3.1.9, 2.3.1.86), no gene assigned.
- H+ + Butyryl-ACP + Malonyl-acyl-carrierprotein- -> CO2 + 3-Oxohexanoyl-[acp] + ACP in the cytosol. butyryl-[acyl-carrier protein]:malonyl-[acyl-carrier-protein] (EC 2.3.1.41, 2.3.1.85, 2.3.1.86, 2.3.1.179, 2.3.1.180), no gene assigned.
- NADPH + H+ + 3-Oxohexanoyl-[acp] -> NADP + D-3-Hydroxyhexanoyl-[acp] in the cytosol. (3R)-3-Hydroxyhexanoyl-[acyl-carrier-protein]:NADP+ oxidoreductase (EC 1.1.1.100, 2.3.1.85, 2.3.1.86), no gene assigned.
- D-3-Hydroxyhexanoyl-[acp] <-> H2O + (2E)-Hexenoyl-[acp] in the cytosol. (3R)-3-Hydroxybutanoyl-[acyl-carrier-protein] hydro-lyase (EC 2.3.1.85, 2.3.1.86, 4.2.1.58), no gene assigned.
- NADH + H+ + (2E)-Hexenoyl-[acp] -> NAD + Hexanoyl-ACP in the cytosol. Hexanoyl-[acyl-carrier protein]:malonyl-CoA (EC 1.3.1.9, 2.3.1.86), no gene assigned.
- H+ + Hexanoyl-ACP + Malonyl-acyl-carrierprotein- -> CO2 + 3-oxooctanoyl-acp + ACP in the cytosol. hexanoyl-[acyl-carrier protein]:malonyl-[acyl-carrier-protein] (EC 2.3.1.41, 2.3.1.85, 2.3.1.86, 2.3.1.179, 2.3.1.180), no gene assigned.
- NADPH + H+ + 3-oxooctanoyl-acp -> NADP + (R)-3-Hydroxyoctanoyl-[acyl-carrier protein] in the cytosol. (3R)-3-Hydroxyoctanoyl-[acyl-carrier-protein]:NADP+ oxidoreductase (EC 1.1.1.100, 2.3.1.85, 2.3.1.86), no gene assigned.
- (R)-3-Hydroxyoctanoyl-[acyl-carrier protein] <-> H2O + (2E)-Octenoyl-[acp] in the cytosol. (3R)-3-Hydroxybutanoyl-[acyl-carrier-protein] hydro-lyase (EC 2.3.1.85, 2.3.1.86, 4.2.1.58, 4.2.1.59, 4.2.1.61), no gene assigned.
- NADH + H+ + (2E)-Octenoyl-[acp] -> NAD + Octanoyl-ACP in the cytosol. Octanoyl-[acyl-carrier protein]:malonyl-CoA (EC 1.3.1.9, 2.3.1.86), no gene assigned.
- H+ + Malonyl-acyl-carrierprotein- + Acetyl-ACP -> CO2 + Acetoacetyl-ACP + ACP in the cytosol. Acyl-[acyl-carrier-protein]:malonyl-[acyl-carrier-protein] (EC 2.3.1.41, 2.3.1.85, 2.3.1.86, 2.3.1.179, 2.3.1.180), no gene assigned.
- NADP + (R)-3-Hydroxybutanoyl-[acyl-carrier protein] <-> NADPH + H+ + Acetoacetyl-ACP in the cytosol. (3R)-3-Hydroxybutanoyl-[acyl-carrier protein]:NADP+ oxidoreductase (EC 1.1.1.100, 2.3.1.85, 2.3.1.86), no gene assigned.
- ATP + CoA + H+ + Palmitate -> PPi + AMP + Palmitoyl-CoA in the cytosol. Palmitate:CoA ligase (AMP-forming) (EC 6.2.1.3), no gene assigned.
- (R)-3-Hydroxybutanoyl-[acyl-carrier protein] <-> H2O + But-2-enoyl-[acyl-carrier protein] in the cytosol. (3R)-3-Hydroxybutanoyl-[acyl-carrier-protein] hydro-lyase (EC 4.2.1.58), no gene assigned.
- NADH + H+ + But-2-enoyl-[acyl-carrier protein] -> NAD + Butyryl-ACP in the cytosol. Butyryl-[acyl-carrier protein]:malonyl-CoA (EC 1.3.1.9, 2.3.1.86), no gene assigned.
- NADPH + H+ + 3-Oxostearoyl-[acp] -> NADP + 3-Hydroxystearoyl-[acp] in the cytosol. 3oxoacyl-acp reductase (c18:0) (EC 1.1.1.100), no gene assigned.
- H2O + (2E)-Octadecenoyl-[acp] -> 3-Hydroxystearoyl-[acp] in the cytosol. 3hydroxyacyl-acp dehydratase (c18:0) (EC 4.2.1.-), no gene assigned.
- NADH + H+ + (2E)-Octadecenoyl-[acp] -> NAD + Stearoyl-[acyl-carrier protein] in the cytosol. rxn07579 (EC 1.3.1.-), no gene assigned.

Subsystem: Fatty acid biosynthesis